One subsystem of AGORA2 Enterococcus faecalis TX0109, a genome-scale metabolic model of Enterococcus faecalis TX0109, version 2.01: 14 reactions and 22 genes.

1. N-Acetylglucosamine Kinase, EC 2.7.1.59
   N-acetyl-D-glucosamine + ATP => N-acetyl-D-glucosamine 6-phosphate(2-) + ADP + H+  (cytosol)

2. Phosphoacetylglucosamine Mutase, EC 5.4.2.3
   N-acetyl-D-glucosamine 6-phosphate(2-) <=> N-Acetyl-D-glucosamine 1-phosphate  (cytosol)
   Genes: WP_002397671.1 or HMPREF9505_RS06155

3. UDP-N-Acetylglucosamine Diphosphorylase, EC 2.7.7.23
   N-Acetyl-D-glucosamine 1-phosphate + H+ + UTP => Diphosphate + UDP-N-acetyl-alpha-D-glucosamine(2-)  (cytosol)
   Genes: 749502.3.590_5_4.peg

4. UDP-N-acetylglucosamine 2-epimerase, EC 5.1.3.14
   UDP-N-acetyl-alpha-D-glucosamine(2-) <=> UDP-N-acetyl-D-mannosamine  (cytosol)
   Genes: WP_002405088.1 or HMPREF9505_RS07590

5. beta-1,4-N-acetylmannosaminyltransferase, EC 2.4.1.187
   UDP-N-acetyl-D-mannosamine + Undecaprenyl diphospho N-acetyl-glucosamine <=> N-Acetyl-beta-D-mannosaminyl-1,4-N-acetyl-D- glucosaminyldiphosphoundecaprenol + H+ + UDP  (cytosol)

6. UDP-N-acetyl-D-glucosamine 2-epimerase (Hydrolysis), EC 3.2.1.183, 5.1.3.14, 5.1.3.7
   H2O + UDP-N-acetyl-alpha-D-glucosamine(2-) <=> N-acetyl-D-mannosamine + H+ + UDP  (cytosol)
   Genes: HMPREF9505_RS07590 or WP_002405088.1

7. N-Acetyl-D-Mannosamine Kinase, EC 2.7.1.60
   N-acetyl-D-mannosamine + ATP => N-acetyl-D-mannosamine 6-phosphate(2-) + ADP + H+  (cytosol)
   Genes: WP_002360061.1

8. N-acetylmannosamine 6-phosphate epimerase, EC 5.1.3.9
   N-acetyl-D-mannosamine 6-phosphate(2-) <=> N-acetyl-D-glucosamine 6-phosphate(2-)  (cytosol)
   Genes: HMPREF9505_RS03950 or WP_002364575.1 or WP_002358533.1

9. N-Acetylglucosamine-6-Phosphate Deacetylase, EC 3.5.1.25
   N-acetyl-D-glucosamine 6-phosphate(2-) + H2O => Acetate + D-Glucosamine 6-phosphate  (cytosol)
   Genes: HMPREF9505_RS11360 or WP_002357814.1

10. Glucosamine-6-Phosphate Deaminase, EC 3.5.99.6
   D-Glucosamine 6-phosphate + H2O => D-Fructose 6-phosphate + Ammonium  (cytosol)
   Genes: HMPREF9505_RS14055 or HMPREF9505_RS14130 or WP_002379080.1

11. Glutamine-Fructose-6-Phosphate Transaminase, EC 2.6.1.16
   D-Fructose 6-phosphate + L-glutamine => D-Glucosamine 6-phosphate + L-glutamate  (cytosol)
   Genes: 749502.3.1177.peg

12. UDP-N-Acetylglucosamine 4-Epimerase, EC 5.1.3.7
   UDP-N-acetyl-alpha-D-glucosamine(2-) <=> UDP-N-acetyl-D-galactosamine(2-)  (cytosol)
   Genes: HMPREF9505_RS05460 or HMPREF9505_RS07485 or HMPREF9505_RS18025

13. UDP-N-acetylglucosamine 1-carboxyvinyltransferase (EC 2.5.1.7)
   Phosphoenolpyruvate + UDP-N-acetyl-alpha-D-glucosamine(2-) <=> phosphate + UDP-N-acetyl-3-O-(1-carboxyvinyl)-D-glucosamine  (cytosol)
   Genes: HMPREF9505_RS12645 or WP_002357969.1 or WP_002356562.1 or HMPREF9505_RS08340

14. UDPglucosamine 4-epimerase
   UDP-glucosamine <=> UDP-galactosamine  (cytosol)
   Genes: HMPREF9505_RS05460 or HMPREF9505_RS18025 or HMPREF9505_RS07485

Genes: WP_002397671.1, HMPREF9505_RS06155, HMPREF9505_RS11360, WP_002357814.1, HMPREF9505_RS03950, WP_002364575.1, WP_002358533.1, WP_002360061.1, HMPREF9505_RS05460, HMPREF9505_RS18025, HMPREF9505_RS07485, HMPREF9505_RS14055, HMPREF9505_RS14130, WP_002379080.1, 749502.3.1177.peg, WP_002405088.1, HMPREF9505_RS07590, HMPREF9505_RS12645, WP_002357969.1, WP_002356562.1, HMPREF9505_RS08340, 749502.3.590_5_4.peg

Subsystem: Aminosugar metabolism